Carbon fixation pathways in prokaryotes - Chlamydia trachomatis RC-F(s)/852
KEGG pathway cthf00720
Organism: Chlamydia trachomatis RC-F(s)/852 (Prokaryotes > Bacteria > Chlamydiota > Chlamydia)
The steps and any description are KEGG's general ones. This genome's genes are matched to them by orthology.
Class: Metabolism > Energy metabolism

Reactions
  Acetyl-CoA => Malonyl-CoA. ATP + Acetyl-CoA + HCO3- <=> ADP + Orthophosphate + Malonyl-CoA (R00742, EC 6.4.1.2). Catalysed by acetyl-CoA carboxylase, biotin carboxylase subunit: CTRC852_00665; acetyl-CoA carboxylase carboxyl transferase subunit alpha: CTRC852_01405; acetyl-CoA carboxylase carboxyl transferase subunit beta: CTRC852_01550; acetyl-CoA carboxylase biotin carboxyl carrier protein: CTRC852_00660.
  Succinate <=> Fumarate. Quinone + Succinate <=> Hydroquinone + Fumarate (R02164, EC 1.3.5.1). Catalysed by succinate dehydrogenase iron-sulfur subunit: sdhB (CTRC852_03165); succinate dehydrogenase cytochrome b subunit: CTRC852_03180.
  Fumarate <=> (S)-Malate. (S)-Malate <=> Fumarate + H2O (R01082, EC 4.2.1.2). Catalysed by fumarate hydratase, class II: fumC (CTRC852_04795).
  Oxaloacetate => (S)-Malate. (S)-Malate + NAD+ <=> Oxaloacetate + NADH + H+ (R00342, EC 1.1.1.37). Catalysed by malate dehydrogenase: CTRC852_02005.
  Succinate => Succinyl-CoA. ATP + Succinate + CoA <=> ADP + Orthophosphate + Succinyl-CoA (R00405, EC 6.2.1.5). Catalysed by succinyl-CoA synthetase alpha subunit: CTRC852_04610; succinyl-CoA synthetase beta subunit: sucC (CTRC852_04605).
  10-Formyltetrahydrofolate => 5,10-Methenyltetrahydrofolate. 5,10-Methenyltetrahydrofolate + H2O <=> 10-Formyltetrahydrofolate + H+ (R01655, EC 3.5.4.9). Catalysed by methylenetetrahydrofolate dehydrogenase (NADP+) / methenyltetrahydrofolate cyclohydrolase: CTRC852_00415.
  5,10-Methenyltetrahydrofolate => 5,10-Methylenetetrahydrofolate. 5,10-Methylenetetrahydrofolate + NADP+ <=> 5,10-Methenyltetrahydrofolate + NADPH (R01220, EC 1.5.1.5). Catalysed by methylenetetrahydrofolate dehydrogenase (NADP+) / methenyltetrahydrofolate cyclohydrolase: CTRC852_00415.
